KBase model GCF_000166395.1: Pyrimidine metabolism
Organism: Leadbetterella byssophila DSM 17132
35 reactions and 34 genes.
The model file names no subsystems; reactions are grouped by the subsystem or pathway that their identifiers have in BiGG, VMH, KEGG or MetaCyc, so a group may be only a fragment of its pathway.

reaction | equation | compartment | EC | gene rule | PMID
ATP:CMP phosphotransferase | ATP + CMP + H+ ⇌ ADP + CDP | cytosol | 2.7.4.14, 2.7.4.25 | LBYS_RS17390 | -
2'-Deoxycytidine diphosphate:oxidized-thioredoxin 2'-oxidoreductase | CDP + trdrd → H2O + dCDP + trdox | cytosol | 1.17.4.1 | (LBYS_RS10305 and LBYS_RS11355) or (LBYS_RS10745 and LBYS_RS10310) | -
ATP:dCDP phosphotransferase | ATP + dCDP ⇌ ADP + dCTP | cytosol | 2.7.4.6 | LBYS_RS14475 | -
ATP:dCMP phosphotransferase | ATP + H+ + dCMP ⇌ ADP + dCDP | cytosol | 2.7.4.14, 2.7.4.25 | LBYS_RS17390 | -
NADPH:oxidized-thioredoxin oxidoreductase | NADPH + H+ + trdox ⇌ NADP + trdrd | cytosol | 1.6.4.5, 1.8.1.9 | LBYS_RS03955 and LBYS_RS06360 and LBYS_RS13775 | -
2'-Deoxyuridine 5'-diphosphate:oxidized-thioredoxin 2'-oxidoreductase | UDP + trdrd → H2O + dUDP + trdox | cytosol | 1.17.4.1 | (LBYS_RS10305 and LBYS_RS11355) or (LBYS_RS10745 and LBYS_RS10310) | -
ATP:dUDP phosphotransferase | ATP + dUDP ⇌ ADP + dUTP | cytosol | 2.7.4.6 | LBYS_RS14475 | -
ATP:CDP phosphotransferase | ATP + CDP ⇌ ADP + CTP | cytosol | 2.7.4.6 | LBYS_RS14475 | -
UTP:ammonia ligase(ADP-forming) | ATP + NH3 + UTP ⇌ ADP + Phosphate + CTP + 2 H+ | cytosol | 6.3.4.2 | LBYS_RS06400 | -
(S)-Dihydroorotate amidohydrolase | H2O + S-Dihydroorotate ⇌ H+ + N-Carbamoyl-L-aspartate | cytosol | 3.5.2.3 | LBYS_RS13470 and LBYS_RS02205 | -
ITP:cytidine 5'-phosphotransferase | ITP + Cytidine ⇌ CMP + H+ + IDP | cytosol | 2.7.1.48 | LBYS_RS17390 | -
ITP:uridine 5'-phosphotransferase | ITP + Uridine ⇌ H+ + IDP + UMP | cytosol | 2.7.1.48 | LBYS_RS15335 | -
UMP:diphosphate phospho-alpha-D-ribosyltransferase | PPi + H+ + UMP ⇌ Uracil + PRPP | cytosol | 2.4.2.9 | LBYS_RS16690 and LBYS_RS05550 and LBYS_RS09605 | -
uracil hydro-lyase (adding D-ribose 5-phosphate;pseudouridine-5'-phosphate-forming) | Uracil + ribose-5-phosphate → H2O + Pseudouridine 5'-phosphate | cytosol | 3.2.-.-, 4.2.1.70 | (LBYS_RS05020 and LBYS_RS00310) or (LBYS_RS03000 and LBYS_RS08625 and LBYS_RS06580) | -
deoxyuridine:orthophosphate 2-deoxy-D-ribosyltransferase | Phosphate + Deoxyuridine ⇌ Uracil + deoxyribose-1-phosphate | cytosol | 2.4.2.1, 2.4.2.23, 2.4.2.3 | LBYS_RS07405 and LBYS_RS06445 and LBYS_RS01060 | -
Orotidine-5'-phosphate:diphosphate phospho-alpha-D-ribosyl-transferase | PRPP + Orotate → PPi + H+ + Orotidylic acid | cytosol | 2.4.2.10 | LBYS_RS00220 | -
orotidine-5'-phosphate carboxy-lyase (UMP-forming) | H+ + Orotidylic acid → CO2 + UMP | cytosol | 4.1.1.23 | LBYS_RS16660 | -
GTP:uridine 5'-phosphotransferase | GTP + Uridine ⇌ GDP + H+ + UMP | cytosol | 2.7.1.48 | LBYS_RS15335 | -
ATP:uridine 5'-phosphotransferase | ATP + Uridine ⇌ ADP + H+ + UMP | cytosol | 2.7.1.48 | LBYS_RS15335 | -
UDP-glucose glucophosphohydrolase | 2 H+ + Glucose-1-phosphate + UMP → H2O + UDP-glucose | cytosol | 3.6.1.45, 3.6.1.8, 3.6.1.9 | - | -
ATP:UMP phosphotransferase | ATP + H+ + UMP → ADP + UDP | cytosol | 2.7.4.14, 2.7.4.22, 2.7.4.4 | - | -
GTP:cytidine 5'-phosphotransferase | GTP + Cytidine ⇌ GDP + CMP + H+ | cytosol | 2.7.1.-, 2.7.1.48 | LBYS_RS15335 | -
P1,P4-bis(5'-uridyl)-tetraphosphate uridylohydrolase | H2O + UppppU → UTP + H+ + UMP | cytosol | 3.6.1.17 | LBYS_RS00230 | -
UTP:L-glutamine amido-ligase (ADP-forming) | H2O + ATP + L-Glutamine + UTP → ADP + Phosphate + L-Glutamate + CTP + 2 H+ | cytosol | 6.3.4.2 | LBYS_RS06400 | -
UTP:cytidine 5'-phosphotransferase | UTP + Cytidine ⇌ UDP + CMP + H+ | cytosol | 2.7.1.48 | LBYS_RS15335 | -
ATP:UDP phosphotransferase | ATP + UDP ⇌ ADP + UTP | cytosol | 2.7.4.6 | LBYS_RS14475 | -
hydrogen-carbonate:L-glutamine amido-ligase (ADP-forming, carbamate-phosphorylating) | H2O + 2 ATP + L-Glutamine + H2CO3 → 2 ADP + Phosphate + L-Glutamate + 2 H+ + Carbamoylphosphate | cytosol | 6.3.5.5 | LBYS_RS09485 and LBYS_RS01090 | -
Carbamoyl-phosphate:L-aspartate carbamoyltransferase | L-Aspartate + Carbamoylphosphate → Phosphate + H+ + N-Carbamoyl-L-aspartate | cytosol | 2.1.3.2 | LBYS_RS03170 | -
ATP:cytidine 5'-phosphotransferase | ATP + Cytidine ⇌ ADP + CMP + H+ | cytosol | 2.7.1.-, 2.7.1.213, 2.7.1.48 | LBYS_RS15335 | -
ATP:thymidine 5'-phosphotransferase | ATP + Thymidine ⇌ ADP + H+ + dTMP | cytosol | 2.7.1.21 | LBYS_RS16245 | -
ATP:dTMP phosphotransferase | ATP + H+ + dTMP ⇌ ADP + dTDP | cytosol | 2.7.4.12, 2.7.4.13, 2.7.4.9 | LBYS_RS04335 | -
ATP:dTDP phosphotransferase | ATP + dTDP ⇌ ADP + TTP | cytosol | 2.7.4.6 | LBYS_RS14475 | -
ATP:deoxyuridine 5'-phosphotransferase | ATP + Deoxyuridine ⇌ ADP + H+ + dUMP | cytosol | 2.7.1.21 | LBYS_RS16245 | -
2'-Deoxyuridine 5'-monophosphate phosphohydrolase | H2O + dUMP → Phosphate + Deoxyuridine | cytosol | 3.1.3.5 | LBYS_RS01145 | -
5,10-Methylenetetrahydrofolate:dUMP C-methyltransferase | 5-10-Methylenetetrahydrofolate + dUMP → dTMP + Dihydrofolate | cytosol | 2.1.1.45 | LBYS_RS04375 | -